# Teichoic acid biosynthesis - Thermoanaerobacterium thermosaccharolyticum M0795
KEGG pathway tto00552
Organism: Thermoanaerobacterium thermosaccharolyticum M0795 (Prokaryotes > Bacteria > Clostridia > Thermoanaerobacterium)
Genes are placed on KEGG's reference pathway by orthology. The organism may not use every step.
Class: Metabolism > Glycan biosynthesis and metabolism

Teichoic acids (TAs) are a class of cell surface glycopolymers found in the cell wall of Gram-positive bacteria. They are anionic polymers consisting of glycerol phosphate (GroP) or ribitol phosphate (RboP) repeat units linked by phosphodiester bonds. There are two types of teichoic acids: wall teichoic acid (WTA), which is attached to peptidoglycan by a disaccharide linkage unit, and lipoteichoic acid (LTA), which is attached to the plasma membrane by the Glc-DAG anchor. The repat units of both WTA and LTA may further be modified by glycosyl residues and/or D-alanine esters, generating structural variations.

Reactions:
di-trans,poly-cis-Undecaprenyl diphosphate => di-trans,poly-cis-Undecaprenyl phosphate. di-trans,poly-cis-Undecaprenyl diphosphate + H2O <=> di-trans,poly-cis-Undecaprenyl phosphate + Orthophosphate (R05627, EC 3.6.1.27). Catalysed by undecaprenyl-diphosphatase: Thethe_01653; undecaprenyl-diphosphatase: Thethe_00221, Thethe_02384.
UDP-N-acetyl-D-glucosamine + di-trans,poly-cis-Undecaprenyl phosphate => N-Acetyl-alpha-D-glucosaminyl-diphospho-ditrans,octacis-undecaprenol. UDP-N-acetyl-D-glucosamine + di-trans,poly-cis-Undecaprenyl phosphate <=> N-Acetyl-alpha-D-glucosaminyl-diphospho-ditrans,octacis-undecaprenol + UMP (R12859, EC 2.7.8.33). Catalysed by UDP-GlcNAc:undecaprenyl-phosphate/decaprenyl-phosphate GlcNAc-1-phosphate transferase: Thethe_02579, Thethe_01289.
N-Acetyl-alpha-D-glucosaminyl-diphospho-ditrans,octacis-undecaprenol + UDP-N-acetyl-D-mannosamine => N-Acetyl-beta-D-mannosaminyl-(1->4)-N-acetyl-alpha-D-glucosaminyl-diphospho-ditrans,octacis-undecaprenol. UDP-N-acetyl-D-mannosamine + N-Acetyl-alpha-D-glucosaminyl-diphospho-ditrans,octacis-undecaprenol <=> N-Acetyl-beta-D-mannosaminyl-(1->4)-N-acetyl-alpha-D-glucosaminyl-diphospho-ditrans,octacis-undecaprenol + UDP (R06129, EC 2.4.1.187). Catalysed by N-acetylglucosaminyldiphosphoundecaprenol N-acetyl-beta-D-mannosaminyltransferase: Thethe_00535.
UDP-D-glucose + 1,2-Diacyl-sn-glycerol => beta-Glc-DAG. UDP-D-glucose + 1,2-Diacyl-sn-glycerol <=> UDP + beta-Glc-DAG (R12898, EC 2.4.1.315). Catalysed by processive 1,2-diacylglycerol beta-glucosyltransferase: Thethe_00220.
UDP-D-glucose + beta-Glc-DAG => Glc2-DAG. UDP-D-glucose + beta-Glc-DAG <=> UDP + Glc2-DAG (R12899, EC 2.4.1.315). Catalysed by processive 1,2-diacylglycerol beta-glucosyltransferase: Thethe_00220.

Other genes on the map:
Thethe_00031: cell envelope-related function transcriptional attenuator common domain protein [K01005; EC 2.7.8.-]
